Organism: Bos taurus
Category: Metabolite Pathway / Metabolic
Propagated by homology from SMP0024253

## Reactions among these elements
1. Dihydroxyacetone phosphate + NADH => Glycerol 3-phosphate + NAD; catalyst: Glycerol-3-phosphate dehydrogenase [NAD(+)], cytoplasmic (GPD1)
2. Linoleoyl-CoA + Glycerol 3-phosphate => Coenzyme A + LysoPA(18:2(9Z,12Z)/0:0); catalyst: Glycerol-3-phosphate acyltransferase (GNPAT), glycerol-3-phosphate acyltransferase
3. LysoPA(18:2(9Z,12Z)/0:0) + Meadoyl-CoA => Coenzyme A + PA(18:2(9Z,12Z)/20:3(5Z,8Z,11Z)); catalyst: 1-Acyl-sn-glycerol-3-phosphate acyltransferase (AGPAT1)
4. PA(18:2(9Z,12Z)/20:3(5Z,8Z,11Z)) + Water => DG(18:2(9Z,12Z)/20:3(5Z,8Z,11Z)/0:0) + Phosphate; catalyst: Phosphatidate phosphatase
5. DG(18:2(9Z,12Z)/20:3(5Z,8Z,11Z)/0:0) + Linoleoyl-CoA => TG(18:2(9Z,12Z)/20:3(5Z,8Z,11Z)/18:2(9Z,12Z)) + Coenzyme A; catalyst: Diacylglycerol O-acyltransferase

## Proteins
Glycerol-3-phosphate dehydrogenase [NAD(+)], cytoplasmic (GPD1, Q5EA88)

## Metabolites
Coenzyme A; DG(18:2(9Z,12Z)/20:3(5Z,8Z,11Z)/0:0); Dihydroxyacetone phosphate; Glycerol 3-phosphate; Hydrogen Ion; Linoleoyl-CoA; LysoPA(18:2(9Z,12Z)/0:0); Meadoyl-CoA; NAD; NADH; PA(18:2(9Z,12Z)/20:3(5Z,8Z,11Z)); Phosphate; TG(18:2(9Z,12Z)/20:3(5Z,8Z,11Z)/18:2(9Z,12Z)); Water

## Description
A triglyceride (TG, triacylglycerol, TAG, or triacylglyceride) is an ester derived from glycerol and three fatty acids. Triglycerides are the main constituents of body fat in humans and other animals, as well as vegetable fat. They are also present in the blood to enable the bidirectional transference of adipose fat and blood glucose from the liver, and are a major component of human skin oils. (Wikipedia) De novo biosynthesis of triglycerides is also known as the phosphatidic acid pathway, and it is mainly associated with the liver and adipose tissue. All membrane-localized enzymes are coloured dark green in the image. First, dihydroxyacetone phosphate (or glycerone phosphate) from glycolysis is used by the cytosolic enzyme glycerol-3-phosphate dehydrogenase [NAD(+)] to synthesize sn-glycerol 3-phosphate. Second, the mitochondrial outer membrane enzyme glycerol-3-phosphate acyltransferase esterifies an acyl-group to the sn-1 position of sn-glycerol 3-phosphate to form 1-acyl-sn-glycerol 3-phosphate (lysophosphatidic acid or LPA). The next three steps are localized to the endoplasmic reticulum membrane. The enzyme 1-acyl-sn-glycerol-3-phosphate acyltransferase converts LPA into phosphatidic acid (1,2-diacyl-sn-glycerol 3-phosphate) by esterifying an acyl-group to the sn-2 position of the glycerol backbone. Next, magnesium-dependent phosphatidate phosphatase catalyzes the conversion of phosphatidic acid into diacylglycerol. Last, the enzyme diacylglycerol O-acyltransferase synthesizes triacylglycerol from diacylglycerol and a fatty acyl-CoA.

## References
PMID 16305752, PMID 16276094, PMID 11860120, PMID 19393038, PMID 11827942, PMID 12077321

Pathway: De Novo Triacylglycerol Biosynthesis TG(18:2(9Z,12Z)/20:3(5Z,8Z,11Z)/18:2(9Z,12Z)) (SMP0156735)